One subsystem of AGORA2 Streptococcus agalactiae LMG 15089, a genome-scale metabolic model of Streptococcus agalactiae LMG 15089, version 2.01: 18 reactions and 2 genes.

- L-alanyl-L-aspartate + H2O <-> L-alanine + L-aspartate in the cytosol. Hydrolysis of L-alanyl-L-aspartate (EC 3.4.11.23), encoded by SAG0085_RS113705 or QOR44_RS04050. MetaNetX MNXR63966.
- L-alanyl-L-glutamine + H2O <-> L-alanine + L-glutamine in the cytosol. Hydrolysis of L-alanyl-L-glutamine (EC 3.4.11.23), encoded by QOR44_RS04050 or SAG0085_RS113705. MetaNetX MNXR63967.
- L-alanyl-L-glutamate + H2O <-> L-alanine + L-glutamate in the cytosol. Hydrolysis of L-alanyl-L-glutamate (EC 3.4.11.23), encoded by SAG0085_RS113705 or QOR44_RS04050. MetaNetX MNXR46338.
- L-alanylglycine + H2O <-> L-alanine + Glycine in the cytosol. Hydrolysis of L-alanylglycine (EC 3.4.11.23), encoded by SAG0085_RS113705 or QOR44_RS04050. MetaNetX MNXR63968.
- L-alanyl-L-histidine + H2O <-> L-alanine + L-histidine in the cytosol. Hydrolysis of L-alanyl-L-histidine (EC 3.4.11.23), encoded by SAG0085_RS113705 or QOR44_RS04050. MetaNetX MNXR63969.
- L-alanyl-L-leucine + H2O <-> L-alanine + L-leucine in the cytosol. Hydrolysis of L-alanyl-L-leucine (EC 3.4.11.23), encoded by SAG0085_RS113705 or QOR44_RS04050. MetaNetX MNXR14387.
- L-alanyl-L-threonine + H2O <-> L-alanine + L-threonine in the cytosol. Hydrolysis of L-alanyl-L-threonine (EC 3.4.11.23), encoded by SAG0085_RS113705 or QOR44_RS04050. MetaNetX MNXR80879.
- H2O + L-methionyl-L-alanine <-> L-alanine + L-methionine in the cytosol. Hydrolysis of L-methionyl-L-alanine (EC 3.4.11.23), encoded by SAG0085_RS113705 or QOR44_RS04050. MetaNetX MNXR80876.
- Glycyl-L-methionine + H2O <-> Glycine + L-methionine in the cytosol. Hydrolysis of Glycyl-L-methionine (EC 3.4.11.23), encoded by SAG0085_RS113705 or QOR44_RS04050. MetaNetX MNXR63965.
- Glycyl-L-asparagine + H2O <-> L-asparagine + Glycine in the cytosol. Hydrolysis of Glycyl-L-asparagine (EC 3.4.11.23), encoded by SAG0085_RS113705 or QOR44_RS04050. MetaNetX MNXR63971.
- Glycyl-L-aspartate + H2O <-> L-aspartate + Glycine in the cytosol. Hydrolysis of Glycyl-L-aspartate (EC 3.4.11.23), encoded by QOR44_RS04050 or SAG0085_RS113705. MetaNetX MNXR63975.
- Glycyl-L-glutamine + H2O <-> L-glutamine + Glycine in the cytosol. Hydrolysis of Glycyl-L-glutamine (EC 3.4.11.23), encoded by SAG0085_RS113705 or QOR44_RS04050. MetaNetX MNXR63972.
- Glycyl-L-glutamate + H2O <-> L-glutamate + Glycine in the cytosol. Hydrolysis of Glycyl-L-glutamate (EC 3.4.11.23), encoded by QOR44_RS04050 or SAG0085_RS113705. MetaNetX MNXR63973.
- Glycylleucine + H2O <-> Glycine + L-leucine in the cytosol. Hydrolysis of Glycylleucine (EC 3.4.11.2), encoded by SAG0085_RS113705 or QOR44_RS04050. MetaNetX MNXR100349.
- Glycylphenylalanine + H2O <-> Glycine + L-phenylalanine in the cytosol. Hydrolysis of Glycylphenylalanine (EC 3.4.11.2), encoded by QOR44_RS04050 or SAG0085_RS113705. MetaNetX MNXR100357.
- Glycylproline + H2O <-> Glycine + L-proline in the cytosol. Hydrolysis of Prolylglycine (EC 3.4.13.18), encoded by QOR44_RS04050 or SAG0085_RS113705. MetaNetX MNXR100360.
- Glycyl-L-tyrosine + H2O <-> Glycine + L-tyrosine in the cytosol. Hydrolysis of Glycyl-L-tyrosine (EC 3.4.11.23), encoded by QOR44_RS04050 or SAG0085_RS113705. MetaNetX MNXR29607.
- Gly-Cys + H2O -> L-cysteine + Glycine in the cytosol. Gly-Cys aminopeptidase, encoded by QOR44_RS04050 or SAG0085_RS113705. MetaNetX MNXR29604.

Genes: SAG0085_RS113705, QOR44_RS04050

Subsystem: Peptide metabolism